Tropane, piperidine and pyridine alkaloid biosynthesis in Synechocystis sp. PCC 6803
Subsystem of Path2Models BMID000000140469, a genome-scale metabolic model of Synechocystis sp. PCC 6803. It holds 3 reactions and 8 genes.
The model assigns no subsystems; reactions are grouped by the KEGG pathway of their KEGG reaction, so a group may be only a fragment of its pathway. Arrows are two-way because the pipeline did not curate directions.

1. L-lysine carboxy-lyase (cadaverine-forming) (MNXR3346_i), EC 4.1.1.18
   H(+) + L-lysinium(1+) ⇌ CO(2) + cadaverine  (intracellular)
   Genes: sll1683 or MetaCyc_GJOT_214_MONOMER

2. L-Phenylalanine:2-oxoglutarate aminotransferase (MNXR32168_i), EC 2.6.1.1, 2.6.1.24, 2.6.1.42, 2.6.1.5, 2.6.1.57, 2.6.1.58, 2.6.1.60, 2.6.1.7, 2.6.1.9
   2-oxoglutarate + L-phenylalanine ⇌ keto-phenylpyruvate + L-glutamate  (intracellular)
   Genes: sll1958 or sll0402 or MetaCyc_GJOT_303_MONOMER or MetaCyc_GJOT_2279_MONOMER or MetaCyc_GJOT_2337_MONOMER or MetaCyc_GJOT_2879_MONOMER

3. L-phenylalanine:pyruvate aminotransferase (MNXR8072_i), EC 2.6.1.58
   pyruvate + L-phenylalanine ⇌ keto-phenylpyruvate + L-alanine zwitterion  (intracellular)
   Genes: sll0402 or sll1958